A KEGG organism pathway
Organism: Flavihumibacter fluvii (Prokaryotes > Bacteria > Bacteroidota > Flavihumibacter)
Derived from the reference map by orthology, which does not show that the pathway is active here.

[Reaction sequence 1]
1) Nitrate => Nitrite. Nitrite + H2O + 2 Oxidized ferredoxin <=> Nitrate + 2 Reduced ferredoxin (R00791, EC 1.7.7.2). Catalysed by ferredoxin-nitrate reductase: KJS93_00575.
2) Nitrite => Ammonia. Ammonia + 3 NAD+ + 2 H2O <=> Nitrite + 3 NADH + 3 H+ (R00787, EC 1.7.1.15). Catalysed by nitrite reductase (NADH) large subunit: nirB (KJS93_00555); nitrite reductase (NADH) small subunit: nirD (KJS93_00560).

[Further reactions]
- Nitrous oxide => Nitrogen. Nitrogen + 2 Ferricytochrome c + H2O <=> Nitrous oxide + 2 Ferrocytochrome c + 2 H+ (R02804, EC 1.7.2.4). Catalysed by nitrous-oxide reductase: nosZ (KJS93_01810).

This pathway is Nitrogen cycle - Flavihumibacter fluvii.
KEGG pathway flc01310
Class: Pathway map
